L-Ndelta-acetylornithine biosynthesis in Streptococcus vestibularis ATCC 49124
Subsystem of Generated by homology with MetaCyc database (JunGeng/Microbiota-D3), a genome-scale metabolic model of Streptococcus vestibularis ATCC 49124. It holds 3 reactions and 3 genes.

1. ornithine aminotransferase;ornithine delta-transaminase;ornithine delta-aminotransferase;ornithine-delta-aminotransferase (ORNITHINE-GLU-AMINOTRANSFERASE-RXN), EC 2.6.1.13
   2-oxoglutarate + L-ornithine ⇌ L-glutamate + L-glutamate-5-semialdehyde  (system)
   Genes: WP_003097745.1

2. glutamate 5-kinase;gamma-glutamyl kinase (GLUTKIN-RXN), EC 2.7.2.11
   ATP + L-glutamate → ADP + gamma-L-glutamyl 5-phosphate  (system)
   Genes: WP_003096111.1

3. glutamate-5-semialdehyde dehydrogenase;gamma-glutamyl phosphate reductase (GLUTSEMIALDEHYDROG-RXN), EC 1.2.1.41
   gamma-L-glutamyl 5-phosphate + NADPH + H+ → L-glutamate-5-semialdehyde + NADP+ + phosphate  (system)
   Genes: WP_003096112.1

Genes: WP_003096112.1, WP_003096111.1, WP_003097745.1